Oxidative Phosphorylation in an organism or community that the file does not name
Subsystem of iBmic (maureencarey/paradigm), a genome-scale metabolic model of an organism or community that the file does not name. It holds 25 reactions.
The model file names no subsystems; reactions are grouped by the subsystem or pathway that their identifiers have in BiGG, VMH, KEGG or MetaCyc, so a group may be only a fragment of its pathway.

1. Thioredoxin reductase (NADPH), EC 1.8.1.9, 1.6.4.5
   H+ + NADPH + Oxidized thioredoxin → NADP+ + Reduced thioredoxin  (cytoplasm)
   KEGG R02016; MetaNetX MNXR104766

2. Glycerol-3-phosphate dehydrogenase (menaquinone-8)
   Glycerol 3-phosphate + Menaquinone 8 → Dihydroxyacetone phosphate + Menaquinol 8  (cytoplasm)
   Rhea 29226, 29225; MetaNetX MNXR99881

3. Succinate dehydrogenase (irreversible)
   Ubiquinone-8 + Succinate → Fumarate + Ubiquinol-8  (cytoplasm)
   Rhea 29187, 29189; MetaNetX MNXR99641

4. Succinate dehyrdogenase
   FADH2 + Ubiquinone-8 → FAD + Ubiquinol-8  (cytoplasm)
   MetaNetX MNXR104630

5. Glycerol-3-phosphate dehydrogenase (ubiquinone-8)
   Glycerol 3-phosphate + Ubiquinone-8 → Dihydroxyacetone phosphate + Ubiquinol-8  (cytoplasm)
   Rhea 28752, 28754; MetaNetX MNXR99880

6. Cytochrome oxidase bd (ubiquinol-8: 2 protons)
   2 H+ [cytoplasm] + 0.5 O2 [cytoplasm] + Ubiquinol-8 [cytoplasm] → H2O [cytoplasm] + 2 H+ [extracellular] + Ubiquinone-8 [cytoplasm]
   MetaNetX MNXR97031

7. Calcium transport via ABC system, EC 3.6.3.8
   ATP [cytoplasm] + Calcium [extracellular] + H2O [cytoplasm] → ADP [cytoplasm] + Calcium [cytoplasm] + H+ [cytoplasm] + Phosphate [cytoplasm]
   Rhea 18108, 18107; MetaNetX MNXR96434

8. Glycerol-3-phosphate dehydrogenase (demethylmenaquinone-8), EC 1.1.99.5
   2-Demethylmenaquinone 8 + Glycerol 3-phosphate → 2-Demethylmenaquinol 8 + Dihydroxyacetone phosphate  (cytoplasm)
   MetaNetX MNXR99882

9. ATP synthase (four protons for one ATP), EC 3.6.3.14
   ADP [cytoplasm] + 4 H+ [extracellular] + Phosphate [cytoplasm] → ATP [cytoplasm] + H2O [cytoplasm] + 3 H+ [cytoplasm]
   MetaNetX MNXR96136

10. Cytochrome oxidase bo3 (ubiquinol-8: 2.5 protons)
   2.5 H+ [cytoplasm] + 0.5 O2 [cytoplasm] + Ubiquinol-8 [cytoplasm] → H2O [cytoplasm] + 2.5 H+ [extracellular] + Ubiquinone-8 [cytoplasm]
   MetaNetX MNXR97035

11. NADH dehydrogenase (ubiquinone-8 )
   H+ + NADH + Ubiquinone-8 → NAD+ + Ubiquinol-8  (cytoplasm)
   Rhea 29110, 29108; MetaNetX MNXR101872

12. NADH dehydrogenase  cytosolicmitochondrial, EC 1.6.99.3
   H+ + NADH + Ubiquinone 6 → NAD+ + Ubiquinol 6  (cytoplasm)
   MetaNetX MNXR101868

13. Cytochrome c oxidase, synechocystis (2 protons)
   2 Ferrocytochrome c6 [extracellular] + 4 H+ [cytoplasm] + 0.5 O2 [extracellular] → 2 Ferricytochrome c6 [extracellular] + H2O [extracellular] + 2 H+ [extracellular]
   MetaNetX MNXR96968

14. Cytochrome c oxidase, synechocystis (2 protons periplasm)
   4 H+ [cytoplasm] + 0.5 O2 [extracellular] + 2 Plastocyanin(Cu+) [extracellular] → H2O [extracellular] + 2 H+ [extracellular] + 2 Plastocyanin(Cu2+) [extracellular]
   MetaNetX MNXR96967

15. NADH dehydrogenase  mitochondrial, EC 1.6.99.3
   H+ + NADH + Ubiquinone 6 → NAD+ + Ubiquinol 6  (cytoplasm)
   MetaNetX MNXR101869

16. Succinate dehydrogenase  ubiquinone 6   mitochondrial, EC 1.3.5.1
   FADH2 + Ubiquinone 6 → FAD + Ubiquinol 6  (cytoplasm)
   MetaNetX MNXR104629

17. Inorganic diphosphatase, EC 3.6.1.1
   H2O + Diphosphate → 2 Phosphate  (cytoplasm)
   Rhea 24578, 24576; KEGG R00004; MetaNetX MNXR100808

18. Inorganic pyrophosphatase, EC 3.6.1.1
   H2O + Diphosphate → 2 Phosphate  (cytoplasm)
   Rhea 24578, 24576; KEGG R00004; MetaNetX MNXR100808

19. CYO1b
   2 Ferrocytochrome c + 0.5 O2 → 2 Ferricytochrome c C42H52FeN8O6S2 + H2O  (cytoplasm)
   MetaNetX MNXR96966

20. Ubiquinol 6 cytochrome c reductase
   2 Ferricytochrome c C42H52FeN8O6S2 + Ubiquinol 6 → 2 Ferrocytochrome c + 1.5 H+ + Ubiquinone 6  (cytoplasm)
   MetaNetX MNXR96978

21. Cytochrome c peroxidase  mitochondrial
   2 Ferrocytochrome c + Hydrogen peroxide → 2 Ferricytochrome c C42H52FeN8O6S2 + 2 H2O  (cytoplasm)
   MetaNetX MNXR96494

22. Ubiquinol-cytochrome c oxidoreductase Complex III
   2 Ferricytochrome c C42H52FeN8O6S2 + Ubiquinol-8 → 2 Ferrocytochrome c + 4 H+ + Ubiquinone-8  (cytoplasm)
   MetaNetX MNXR96976

23. Cytochrome c oxidase Complex IV
   4 Ferrocytochrome c + O2 → 4 Ferricytochrome c C42H52FeN8O6S2 + 2 H2O + 4 H+  (cytoplasm)
   MetaNetX MNXR96971

24. CYO1 KT
   2 Ferricytochrome c C42H52FeN8O6S2 [cytoplasm] + 2 H+ [cytoplasm] + Ubiquinol-8 [cytoplasm] → 2 Ferrocytochrome c [cytoplasm] + 2 H+ [extracellular] + Ubiquinone-8 [cytoplasm]
   MetaNetX MNXR96964

25. Cytochrome c oxidase  mitochondrial
   4 Ferrocytochrome c + O2 → 4 Ferricytochrome c C42H52FeN8O6S2 + 2 H2O + 6 H+  (cytoplasm)
   MetaNetX MNXR96973